Pathway: Starch and sucrose metabolism - Burkholderia sp. PAMC 28687
KEGG pathway bui00500
Organism: Burkholderia sp. PAMC 28687 (Prokaryotes > Bacteria > Betaproteobacteria > Burkholderia)
Genes are placed on KEGG's reference pathway by orthology. The organism may not use every step.
Class: Metabolism > Carbohydrate metabolism

Trehalose biosynthesis, D-glucose-1P => trehalose (module M00565, complete in this genome)
(1) D-Glucose 1-phosphate => ADP-glucose. ATP + D-Glucose 1-phosphate <=> Diphosphate + ADP-glucose (R00948, EC 2.7.7.27). Catalysed by glucose-1-phosphate adenylyltransferase: glgC (AX768_27235).
(2) ADP-glucose => Amylose. ADP-glucose + Amylose <=> ADP + Amylose (R02421, EC 2.4.1.21). Catalysed by starch synthase: AX768_23065, AX768_27230.
(3) Amylose <=> Starch (R02110, EC 2.4.1.18). Catalysed by 1,4-alpha-glucan branching enzyme: AX768_23050.
(4) Starch => Maltodextrin. Starch + n H2O <=> (n+1) Maltodextrin (R11261, EC 3.2.1.68). Catalysed by isoamylase: AX768_06105, AX768_23045.
(5) Maltodextrin <=> 1-alpha-D-[(1->4)-alpha-D-Glucosyl](n-1)-alpha-D-glucopyranoside (R01824, EC 5.4.99.15). Catalysed by (1->4)-alpha-D-glucan 1-alpha-D-glucosylmutase: AX768_23030.
(6) 1-alpha-D-[(1->4)-alpha-D-Glucosyl](n-1)-alpha-D-glucopyranoside => alpha,alpha-Trehalose. 1-alpha-D-[(1->4)-alpha-D-Glucosyl](n-1)-alpha-D-glucopyranoside + H2O <=> alpha,alpha-Trehalose + Maltodextrin (R11256, EC 3.2.1.141). Catalysed by maltooligosyltrehalose trehalohydrolase: AX768_23040.

Glycogen degradation, glycogen => glucose-6P (module M00855, partly present)
(1) Starch => D-Glucose 1-phosphate. Starch + Orthophosphate <=> Amylose + D-Glucose 1-phosphate (R02111, EC 2.4.1.1). Catalysed by glycogen phosphorylase: AX768_27935; 4-alpha-glucanotransferase: AX768_23035.
(2) D-Glucose 1-phosphate <=> D-Glucose 6-phosphate (R08639, EC 5.4.2.2). Catalysed by phosphomannomutase / phosphoglucomutase: AX768_11540.

Further reactions
  D-Glucose 1-phosphate => UDP-glucose. UTP + D-Glucose 1-phosphate <=> Diphosphate + UDP-glucose (R00289, EC 2.7.7.9). Catalysed by UTP--glucose-1-phosphate uridylyltransferase: AX768_10295, AX768_11715.
  D-Glucose 1-phosphate => CDP-glucose. CTP + D-Glucose 1-phosphate <=> Diphosphate + CDP-glucose (R00956, EC 2.7.7.33). Catalysed by glucose-1-phosphate cytidylyltransferase: AX768_12100.
  D-Glucose => D-Glucose 6-phosphate. ATP + D-Glucose <=> ADP + D-Glucose 6-phosphate (R00299, EC 2.7.1.2). Catalysed by glucokinase: AX768_04120.
  D-Glucose 6-phosphate <=> D-Fructose 6-phosphate (R00771, EC 5.3.1.9). Catalysed by glucose-6-phosphate isomerase: AX768_06900; glucose-6-phosphate isomerase, archaeal: AX768_07550.
  UDP-glucose + D-Glucose 6-phosphate => alpha,alpha'-Trehalose 6-phosphate. UDP-glucose + alpha-D-Glucose 6-phosphate <=> UDP + alpha,alpha'-Trehalose 6-phosphate (R02737, EC 2.4.1.15). Catalysed by trehalose 6-phosphate synthase: AX768_04250, AX768_07105, AX768_10650.
  alpha,alpha'-Trehalose 6-phosphate => alpha,alpha-Trehalose. alpha,alpha'-Trehalose 6-phosphate + H2O <=> alpha,alpha-Trehalose + Orthophosphate (R02778, EC 3.1.3.12). Catalysed by trehalose 6-phosphate phosphatase: AX768_10655.
  alpha-Maltose 1-phosphate => Amylose. alpha-Maltose 1-phosphate + Amylose(n) <=> Orthophosphate + Amylose(n+2) (R09994, EC 2.4.99.16). Catalysed by starch synthase (maltosyl-transferring): AX768_23060.
  Cellobiose => D-Glucose. Cellobiose + H2O <=> 2 D-Glucose (R00306, EC 3.2.1.21). Catalysed by beta-glucosidase: AX768_22090; beta-glucosidase: AX768_25585.
  Cellodextrin => Cellobiose + D-Glucose. Cellodextrin + (n-2) H2O <=> (n-2) D-Glucose + Cellobiose (R02887, EC 3.2.1.21). Catalysed by beta-glucosidase: AX768_22090; beta-glucosidase: AX768_25585.
  Starch <=> Dextrin + Maltose (R02112, EC 3.2.1.1). Catalysed by maltose alpha-D-glucosyltransferase / alpha-amylase: AX768_23055.
  Maltose <=> alpha,alpha-Trehalose (R01557, EC 5.4.99.16). Catalysed by maltose alpha-D-glucosyltransferase / alpha-amylase: AX768_23055.
  Maltose => D-Glucose + Amylose. Amylose + n D-Glucose <=> n Maltose (R05196, EC 2.4.1.25). Catalysed by 4-alpha-glucanotransferase: AX768_23035.
  Maltodextrin => Maltose. Maltodextrin + H2O <=> Maltose (R11262, EC 3.2.1.1). Catalysed by maltose alpha-D-glucosyltransferase / alpha-amylase: AX768_23055.
  UDP-glucose => Cellulose. UDP-glucose + Cellulose <=> UDP + Cellulose (R02889, EC 2.4.1.12). Catalysed by cellulose synthase (UDP-forming): AX768_25470.
  beta-D-Glucoside => D-Glucose. beta-D-Glucoside + H2O <=> D-Glucose + ROH (R03527, EC 3.2.1.21). Catalysed by beta-glucosidase: AX768_22090; beta-glucosidase: AX768_25585.

Modules complete in this genome
  Trehalose biosynthesis, D-glucose-1P => trehalose (M00565)
  Glycogen biosynthesis, glucose-1P => glycogen/starch (M00854)
